1127696.149 (emmamglass/ProbioticsAndWomensHealth): Phenylalanine, tyrosine and tryptophan biosynthesis
Organism: Porphyromonas catoniae F0037
11 reactions and 12 genes.
The model file names no subsystems; reactions are grouped by the subsystem or pathway that their identifiers have in BiGG, VMH, KEGG or MetaCyc, so a group may be only a fragment of its pathway.
Gene identifiers with a prefix, such as puv:PUV_21100, appear to be sequence matches in KEGG and can belong to other species.

reaction | equation | compartment | EC | gene rule | PMID
Shikimate 5-Dehydrogenase | Shikimate + NADP <=> NADPH + H+ + 3-Dehydroshikimate | cytosol | 1.1.1.25, 1.1.1.282 | puv:PUV_21100 or bvu:BVU_2541 | -
3-DEHYDROQUINATE-DEHYDRATASE-RXN | 5-Dehydroquinate <=> 3-Dehydroshikimate + H2O | cytosol | 4.2.1.10 | puv:PUV_21100 or ppn:Palpr_2246 | -
L-arogenate:2-oxoglutarate aminotransferase | Pretyrosine + Oxaloacetate <=> Prephenate + L-Aspartate | cytosol | 2.6.1.57, 2.6.1.78 | mdv:C5Q96_00430 | -
3-Dehydroquinate-Synthase-Rxn.D | DAHP => Phosphate + 5-Dehydroquinate | cytosol | 4.2.3.4 | pgt:PGTDC60_1219 | -
ATP:shikimate 3-phosphotransferase | ATP + Shikimate <=> ADP + H+ + 3-phosphoshikimate | cytosol | 2.7.1.71 | pgi:PG_1593 | -
3-Phosphoshikimate 1-Carboxyvinyltransferase | Phosphoenolpyruvate + 3-phosphoshikimate => 5-O--1-Carboxyvinyl-3-phosphoshikimate + Phosphate | cytosol | 2.5.1.19 | elt:FGE20_03965 or buy:D8S85_11780 | -
Chorismate Synthase | 5-O--1-Carboxyvinyl-3-phosphoshikimate => Chorismate + Phosphate | cytosol | 4.2.3.5 | bhf:C3V43_05895 | -
ANS | L-Glutamine + Chorismate => Anthranilate + Pyruvate + L-Glutamate + H+ | cytosol | 4.1.3.27 | pgi:PG_0713 | -
ANPRT | Anthranilate + PRPP => N-5-phosphoribosyl-anthranilate + PPi + H+ | cytosol | 2.4.2.18 | daa:AKL17_1428 | -
Chorismate Pyruvate-Lyase (Amino-Accepting; Anthranilate-Forming) | NH3 + Chorismate => H2O + Pyruvate + H+ + Anthranilate | cytosol | 4.1.3.27 | pgi:PG_0713 | -
Chorismate Mutase | Chorismate => Prephenate | cytosol | 5.4.99.5 | dys:G7050_09130 | -

Genes: elt:FGE20_03965, buy:D8S85_11780, puv:PUV_21100, ppn:Palpr_2246, bvu:BVU_2541, bhf:C3V43_05895, mdv:C5Q96_00430, pgt:PGTDC60_1219, pgi:PG_0713, dys:G7050_09130, daa:AKL17_1428, pgi:PG_1593